Capnocytophaga_2 (cgj-tang/MAMBO_MCMC_run): Pentose phosphate pathway
Organism: an organism or community that the file does not name
8 reactions and 8 genes.
The model file names no subsystems; reactions are grouped by the subsystem or pathway that their identifiers have in BiGG, VMH, KEGG or MetaCyc, so a group may be only a fragment of its pathway.

- ATP + D-Ribose ⇌ ADP + ribose-5-phosphate in the cytosol_0. ATP:D-ribose 5-phosphotransferase (EC 2.7.1.15), encoded by kb|g.2244.peg.1660.
- Glyceraldehyde3-phosphate + Sedoheptulose7-phosphate ⇌ ribose-5-phosphate + D-Xylulose5-phosphate in the cytosol_0. Sedoheptulose-7-phosphate:D-glyceraldehyde-3-phosphate (EC 2.2.1.1), encoded by (kb|g.2244.peg.75) or (kb|g.2244.peg.907).
- ATP + ribose-5-phosphate ⇌ AMP + PRPP in the cytosol_0. ATP:D-ribose-5-phosphate pyrophosphotransferase (EC 2.7.6.1), encoded by kb|g.2244.peg.1879.
- ribose-5-phosphate ⇌ D-Ribulose5-phosphate in the cytosol_0. D-Ribose-5-phosphate ketol-isomerase (EC 5.3.1.6), encoded by kb|g.2244.peg.723.
- D-Ribulose5-phosphate ⇌ D-Xylulose5-phosphate in the cytosol_0. D-Ribulose-5-phosphate 3-epimerase (EC 5.1.3.1), encoded by kb|g.2244.peg.497.
- ADP + deoxyribose-5-phosphate ⇌ ATP + Thyminose in the cytosol_0. Deoxyribokinase (EC 2.7.1.15), encoded by kb|g.2244.peg.1660.
- deoxyribose-5-phosphate ⇌ Acetaldehyde + Glyceraldehyde3-phosphate in the cytosol_0. 2-Deoxy-D-ribose-5-phosphate acetaldehyde-lyase (EC 4.1.2.4), encoded by kb|g.2244.peg.1386.
- Glyceraldehyde3-phosphate + Sedoheptulose7-phosphate ⇌ D-fructose-6-phosphate + D-Erythrose4-phosphate in the cytosol_0. Sedoheptulose-7-phosphate:D-glyceraldehyde-3-phosphate (EC 2.2.1.2), encoded by kb|g.2244.peg.31.

Genes: kb|g.2244.peg.75, kb|g.2244.peg.907, kb|g.2244.peg.31, kb|g.2244.peg.497, kb|g.2244.peg.1660, kb|g.2244.peg.1879, kb|g.2244.peg.723, kb|g.2244.peg.1386